One subsystem of 4_gapfilling_aucome (AuReMe/MeneVal), a genome-scale metabolic model of an organism or community that the file does not name: 7 reactions and 14 genes.

1. Branched-chain amino acid aminotransferase
   L-isoleucine + 2-oxoglutarate <-> L-glutamate + (3S)-3-methyl-2-oxopentanoate  (cytosol)
   Genes: c4692

2. L-serine dehydratase 1
   L-threonine -> (2Z)-2-aminobut-2-enoate + H2O + H+  (cytosol)
   Genes: (c4694) or (c3875) or (c3870) or (c3365) or (c2219)

3. RXN-15121
   (2Z)-2-aminobut-2-enoate -> 2-iminobutanoate  (cytosol)

4. RXN-15123
   2-iminobutanoate + H2O + H+ -> 2-oxobutanoate + ammonium  (cytosol)

5. 2-aceto-2-hydroxy-butyrate synthase
   H+ + pyruvate + 2-oxobutanoate -> (S)-2-aceto-2-hydroxybutanoate + CO2  (cytosol)
   Genes: (c0095) or (c4690) or (c0096) or (c4691) or (c4596) or (c4595)

6. Ketol-acid reductoisomerase
   H+ + (S)-2-aceto-2-hydroxybutanoate + NADPH -> (R)-2,3-dihydroxy-3-methylpentanoate + NADP+  (cytosol)
   Genes: c4696

7. 2,3-Dihydroxy-3-methylvalerate dehydratase
   (R)-2,3-dihydroxy-3-methylpentanoate -> H2O + (3S)-3-methyl-2-oxopentanoate  (cytosol)
   Genes: c4693

Subsystem: L-isoleucine biosynthesis I (from threonine)